Cardiolipin Biosynthesis CL(20:2(11Z,14Z)/18:0/22:5(7Z,10Z,13Z,16Z,19Z)/22:6(4Z,7Z,10Z,13Z,16Z,19Z)) (SMP0318570)

Organism: Mus musculus
Category: Metabolite Pathway / Metabolic

Summary
Cardiolipin (CL) is an important component of the inner mitochondrial membrane where it constitutes about 20% of the total lipid composition. It is essential for the optimal function of numerous enzymes that are involved in mitochondrial energy metabolism (Wikipedia). Cardiolipin biosynthesis occurs mainly in the mitochondria, but there also exists an alternative synthesis route for CDP-diacylglycerol that takes place in the endoplasmic reticulum. This second route may supplement this pathway. All membrane-localized enzymes are coloured dark green in the image. First, dihydroxyacetone phosphate (or glycerone phosphate) from glycolysis is used by the cytosolic enzyme glycerol-3-phosphate dehydrogenase [NAD(+)] to synthesize sn-glycerol 3-phosphate. Second, the mitochondrial outer membrane enzyme glycerol-3-phosphate acyltransferase esterifies an acyl-group to the sn-1 position of sn-glycerol 3-phosphate to form 1-acyl-sn-glycerol 3-phosphate (lysophosphatidic acid or LPA). Third, the enzyme 1-acyl-sn-glycerol-3-phosphate acyltransferase converts LPA into phosphatidic acid (PA or 1,2-diacyl-sn-glycerol 3-phosphate) by esterifying an acyl-group to the sn-2 position of the glycerol backbone. PA is then transferred to the inner mitochondrial membrane to continue cardiolipin synthesis. Fourth, magnesium-dependent phosphatidate cytidylyltransferase catalyzes the conversion of PA into CDP-diacylglycerol. Fifth, CDP-diacylglycerol--glycerol-3-phosphate 3-phosphatidyltransferase synthesizes phosphatidylglycerophosphate (PGP). Sixth, phosphatidylglycerophosphatase and protein-tyrosine phosphatase dephosphorylates PGP to form phosphatidylglycerol (PG). Last, cardiolipin synthase catalyzes the synthesis of cardiolipin by transferring a phosphatidyl group from a second CDP-diacylglycerol to PG. It requires a divalent metal cation cofactor.

Reactions among these elements
1. Dihydroxyacetone phosphate + NADH => Glycerol 3-phosphate + NAD; catalysed by Glycerol-3-phosphate dehydrogenase [NAD(+)], cytoplasmic (Gpd1)
2. Eicosadienoyl-CoA + Glycerol 3-phosphate => Coenzyme A + LysoPA(20:2(11Z,14Z)/0:0); catalysed by Glycerol-3-phosphate acyltransferase (Gpam)

Proteins
Glycerol-3-phosphate dehydrogenase [NAD(+)], cytoplasmic (Gpd1, P13707); Glycerol-3-phosphate dehydrogenase [NAD(+)], cytoplasmic (Gpd1, Q5DTS5); 1-Acyl-sn-glycerol-3-phosphate acyltransferase epsilon (Agpat5, Q9D1E8); 1-acyl-sn-glycerol-3-phosphate acyltransferase epsilon (Agpat5, Q8CGN6); Phosphatidate cytidylyltransferase 2 (Cds2, Q99L43); Phosphatidate cytidylyltransferase 2 (Cds2, Q6NSU1); CDP-diacylglycerol--glycerol-3-phosphate 3-phosphatidyltransferase, mitochondrial (Pgs1, Q8BHF7); CDP-diacylglycerol--glycerol-3-phosphate 3-phosphatidyltransferase, mitochondrial (Pgs1, Q8R4R7); Phosphatidylglycerophosphatase and protein-tyrosine phosphatase 1 (Ptpmt1, Q66GT5); Phosphatidylglycerophosphatase and protein-tyrosine phosphatase 1 (Ptpmt1, Q9D622); Glycerol-3-phosphate acyltransferase; Cardiolipin synthase

Genes in the diagram
Gpam, Crls1

Metabolites
CDP-DG(22:5(7Z,10Z,13Z,16Z,19Z)/22:6(4Z,7Z,10Z,13Z,16Z,19Z)); Coenzyme A; Cytidine monophosphate; Cytidine triphosphate; Dihydroxyacetone phosphate; Eicosadienoyl-CoA; Glycerol 3-phosphate; Hydrogen Ion; LysoPA(20:2(11Z,14Z)/0:0); NAD; NADH; PA(20:2(11Z,14Z)/18:0); PG(16:0/16:0); Phosphate; Pyrophosphate; Stearoyl-CoA; Water

References
PMID 3027100, PMID 3755721, PMID 3015943, PMID 1721057, PMID 16682971, PMID 16141072